ecModel (SysBioChalmers/EnzymeConstrained_humanModels): Metabolism of xenobiotics by cytochrome P450 (part 2 of 4)
Organism: Homo sapiens
788 reactions and 114 genes.

197. (No3)
   2.0276e-07 prot_P09211 [extracellular] + pmet_HMR_7079 [cytosol] -> 1-nitro-5-hydroxy-6-glutathionyl-5,6-dihydronaphthalene [cytosol]
   Genes: GSTP1

198. (No4)
   2.0276e-07 prot_Q99735 [extracellular] + pmet_HMR_7079 [cytosol] -> 1-nitro-5-hydroxy-6-glutathionyl-5,6-dihydronaphthalene [cytosol]
   Genes: MGST2

199. (No5)
   2.0276e-07 prot_P09488 [extracellular] + pmet_HMR_7079 [cytosol] -> 1-nitro-5-hydroxy-6-glutathionyl-5,6-dihydronaphthalene [cytosol]
   Genes: GSTM1

200. (No6)
   2.0276e-07 prot_P46439 [extracellular] + pmet_HMR_7079 [cytosol] -> 1-nitro-5-hydroxy-6-glutathionyl-5,6-dihydronaphthalene [cytosol]
   Genes: GSTM5

201. (No7)
   2.0276e-07 prot_P21266 [extracellular] + pmet_HMR_7079 [cytosol] -> 1-nitro-5-hydroxy-6-glutathionyl-5,6-dihydronaphthalene [cytosol]
   Genes: GSTM3

202. (No8)
   2.0276e-07 prot_O14880 [extracellular] + pmet_HMR_7079 [cytosol] -> 1-nitro-5-hydroxy-6-glutathionyl-5,6-dihydronaphthalene [cytosol]
   Genes: MGST3

203. (No9)
   2.0276e-07 prot_P78417 [extracellular] + pmet_HMR_7079 [cytosol] -> 1-nitro-5-hydroxy-6-glutathionyl-5,6-dihydronaphthalene [cytosol]
   Genes: GSTO1

204. (No10)
   2.0276e-07 prot_Q03013 [extracellular] + pmet_HMR_7079 [cytosol] -> 1-nitro-5-hydroxy-6-glutathionyl-5,6-dihydronaphthalene [cytosol]
   Genes: GSTM4

205. (No11)
   2.0276e-07 prot_O15217 [extracellular] + pmet_HMR_7079 [cytosol] -> 1-nitro-5-hydroxy-6-glutathionyl-5,6-dihydronaphthalene [cytosol]
   Genes: GSTA4

206. (No12)
   2.0276e-07 prot_Q16772 [extracellular] + pmet_HMR_7079 [cytosol] -> 1-nitro-5-hydroxy-6-glutathionyl-5,6-dihydronaphthalene [cytosol]
   Genes: GSTA3

207. (No13)
   2.0276e-07 prot_Q7RTV2 [extracellular] + pmet_HMR_7079 [cytosol] -> 1-nitro-5-hydroxy-6-glutathionyl-5,6-dihydronaphthalene [cytosol]
   Genes: GSTA5

208. (No14)
   2.0276e-07 prot_Q9Y2Q3 [extracellular] + pmet_HMR_7079 [cytosol] -> 1-nitro-5-hydroxy-6-glutathionyl-5,6-dihydronaphthalene [cytosol]
   Genes: GSTK1

209. (No15)
   2.0276e-07 prot_P28161 [extracellular] + pmet_HMR_7079 [cytosol] -> 1-nitro-5-hydroxy-6-glutathionyl-5,6-dihydronaphthalene [cytosol]
   Genes: GSTM2

210. (No16)
   2.0276e-07 prot_P08263 [extracellular] + pmet_HMR_7079 [cytosol] -> 1-nitro-5-hydroxy-6-glutathionyl-5,6-dihydronaphthalene [cytosol]
   Genes: GSTA1

211. (No17)
   2.0276e-07 prot_P09210 [extracellular] + pmet_HMR_7079 [cytosol] -> 1-nitro-5-hydroxy-6-glutathionyl-5,6-dihydronaphthalene [cytosol]
   Genes: GSTA2

212. (No18)
   2.0276e-07 prot_P30711 [extracellular] + pmet_HMR_7079 [cytosol] -> 1-nitro-5-hydroxy-6-glutathionyl-5,6-dihydronaphthalene [cytosol]
   Genes: GSTT1

213. (No19)
   2.0276e-07 prot_P0CG29 [extracellular] + pmet_HMR_7079 [cytosol] -> 1-nitro-5-hydroxy-6-glutathionyl-5,6-dihydronaphthalene [cytosol]
   Genes: ENSG00000277897

214. (arm)
   1-nitronaphthalene-5,6-oxide + GSH + H+ -> pmet_HMR_7080  (cytosol)
   Genes: MGST1 or GSTO2 or GSTP1 or MGST2 or GSTT2 or GSTM1 or GSTM5 or GSTM3 or MGST3 or GSTO1 or GSTM4 or GSTA4 or GSTA3 or GSTA5 or GSTK1 or GSTM2 or GSTA1 or GSTA2 or GSTT1 or ENSG00000277897

215. (No1)
   2.0276e-07 prot_P10620 [extracellular] + pmet_HMR_7080 [cytosol] -> 1-nitro-5-glutathionyl-6-hydroxy-5,6-dihydronaphthalene [cytosol]
   Genes: MGST1

216. (No2)
   2.0276e-07 prot_Q9H4Y5 [extracellular] + pmet_HMR_7080 [cytosol] -> 1-nitro-5-glutathionyl-6-hydroxy-5,6-dihydronaphthalene [cytosol]
   Genes: GSTO2

217. (No3)
   2.0276e-07 prot_P09211 [extracellular] + pmet_HMR_7080 [cytosol] -> 1-nitro-5-glutathionyl-6-hydroxy-5,6-dihydronaphthalene [cytosol]
   Genes: GSTP1

218. (No4)
   2.0276e-07 prot_Q99735 [extracellular] + pmet_HMR_7080 [cytosol] -> 1-nitro-5-glutathionyl-6-hydroxy-5,6-dihydronaphthalene [cytosol]
   Genes: MGST2

219. (No5)
   2.0276e-07 prot_P09488 [extracellular] + pmet_HMR_7080 [cytosol] -> 1-nitro-5-glutathionyl-6-hydroxy-5,6-dihydronaphthalene [cytosol]
   Genes: GSTM1

220. (No6)
   2.0276e-07 prot_P46439 [extracellular] + pmet_HMR_7080 [cytosol] -> 1-nitro-5-glutathionyl-6-hydroxy-5,6-dihydronaphthalene [cytosol]
   Genes: GSTM5

221. (No7)
   2.0276e-07 prot_P21266 [extracellular] + pmet_HMR_7080 [cytosol] -> 1-nitro-5-glutathionyl-6-hydroxy-5,6-dihydronaphthalene [cytosol]
   Genes: GSTM3

222. (No8)
   2.0276e-07 prot_O14880 [extracellular] + pmet_HMR_7080 [cytosol] -> 1-nitro-5-glutathionyl-6-hydroxy-5,6-dihydronaphthalene [cytosol]
   Genes: MGST3

223. (No9)
   2.0276e-07 prot_P78417 [extracellular] + pmet_HMR_7080 [cytosol] -> 1-nitro-5-glutathionyl-6-hydroxy-5,6-dihydronaphthalene [cytosol]
   Genes: GSTO1

224. (No10)
   2.0276e-07 prot_Q03013 [extracellular] + pmet_HMR_7080 [cytosol] -> 1-nitro-5-glutathionyl-6-hydroxy-5,6-dihydronaphthalene [cytosol]
   Genes: GSTM4

225. (No11)
   2.0276e-07 prot_O15217 [extracellular] + pmet_HMR_7080 [cytosol] -> 1-nitro-5-glutathionyl-6-hydroxy-5,6-dihydronaphthalene [cytosol]
   Genes: GSTA4

226. (No12)
   2.0276e-07 prot_Q16772 [extracellular] + pmet_HMR_7080 [cytosol] -> 1-nitro-5-glutathionyl-6-hydroxy-5,6-dihydronaphthalene [cytosol]
   Genes: GSTA3

227. (No13)
   2.0276e-07 prot_Q7RTV2 [extracellular] + pmet_HMR_7080 [cytosol] -> 1-nitro-5-glutathionyl-6-hydroxy-5,6-dihydronaphthalene [cytosol]
   Genes: GSTA5

228. (No14)
   2.0276e-07 prot_Q9Y2Q3 [extracellular] + pmet_HMR_7080 [cytosol] -> 1-nitro-5-glutathionyl-6-hydroxy-5,6-dihydronaphthalene [cytosol]
   Genes: GSTK1

229. (No15)
   2.0276e-07 prot_P28161 [extracellular] + pmet_HMR_7080 [cytosol] -> 1-nitro-5-glutathionyl-6-hydroxy-5,6-dihydronaphthalene [cytosol]
   Genes: GSTM2

230. (No16)
   2.0276e-07 prot_P08263 [extracellular] + pmet_HMR_7080 [cytosol] -> 1-nitro-5-glutathionyl-6-hydroxy-5,6-dihydronaphthalene [cytosol]
   Genes: GSTA1

231. (No17)
   2.0276e-07 prot_P09210 [extracellular] + pmet_HMR_7080 [cytosol] -> 1-nitro-5-glutathionyl-6-hydroxy-5,6-dihydronaphthalene [cytosol]
   Genes: GSTA2

232. (No18)
   2.0276e-07 prot_P30711 [extracellular] + pmet_HMR_7080 [cytosol] -> 1-nitro-5-glutathionyl-6-hydroxy-5,6-dihydronaphthalene [cytosol]
   Genes: GSTT1

233. (No19)
   2.0276e-07 prot_P0CG29 [extracellular] + pmet_HMR_7080 [cytosol] -> 1-nitro-5-glutathionyl-6-hydroxy-5,6-dihydronaphthalene [cytosol]
   Genes: ENSG00000277897

234. (arm)
   1-nitronaphthalene-7,8-oxide + GSH + H+ -> pmet_HMR_7083  (cytosol)
   Genes: MGST1 or GSTO2 or GSTP1 or MGST2 or GSTT2 or GSTM1 or GSTM5 or GSTM3 or MGST3 or GSTO1 or GSTM4 or GSTA4 or GSTA3 or GSTA5 or GSTK1 or GSTM2 or GSTA1 or GSTA2 or GSTT1 or ENSG00000277897

235. (No1)
   2.0276e-07 prot_P10620 [extracellular] + pmet_HMR_7083 [cytosol] -> 1-nitro-7-hydroxy-8-glutathionyl-7,8-dihydronaphthalene [cytosol]
   Genes: MGST1

236. (No2)
   2.0276e-07 prot_Q9H4Y5 [extracellular] + pmet_HMR_7083 [cytosol] -> 1-nitro-7-hydroxy-8-glutathionyl-7,8-dihydronaphthalene [cytosol]
   Genes: GSTO2

237. (No3)
   2.0276e-07 prot_P09211 [extracellular] + pmet_HMR_7083 [cytosol] -> 1-nitro-7-hydroxy-8-glutathionyl-7,8-dihydronaphthalene [cytosol]
   Genes: GSTP1

238. (No4)
   2.0276e-07 prot_Q99735 [extracellular] + pmet_HMR_7083 [cytosol] -> 1-nitro-7-hydroxy-8-glutathionyl-7,8-dihydronaphthalene [cytosol]
   Genes: MGST2

239. (No5)
   2.0276e-07 prot_P09488 [extracellular] + pmet_HMR_7083 [cytosol] -> 1-nitro-7-hydroxy-8-glutathionyl-7,8-dihydronaphthalene [cytosol]
   Genes: GSTM1

240. (No6)
   2.0276e-07 prot_P46439 [extracellular] + pmet_HMR_7083 [cytosol] -> 1-nitro-7-hydroxy-8-glutathionyl-7,8-dihydronaphthalene [cytosol]
   Genes: GSTM5

241. (No7)
   2.0276e-07 prot_P21266 [extracellular] + pmet_HMR_7083 [cytosol] -> 1-nitro-7-hydroxy-8-glutathionyl-7,8-dihydronaphthalene [cytosol]
   Genes: GSTM3

242. (No8)
   2.0276e-07 prot_O14880 [extracellular] + pmet_HMR_7083 [cytosol] -> 1-nitro-7-hydroxy-8-glutathionyl-7,8-dihydronaphthalene [cytosol]
   Genes: MGST3

243. (No9)
   2.0276e-07 prot_P78417 [extracellular] + pmet_HMR_7083 [cytosol] -> 1-nitro-7-hydroxy-8-glutathionyl-7,8-dihydronaphthalene [cytosol]
   Genes: GSTO1

244. (No10)
   2.0276e-07 prot_Q03013 [extracellular] + pmet_HMR_7083 [cytosol] -> 1-nitro-7-hydroxy-8-glutathionyl-7,8-dihydronaphthalene [cytosol]
   Genes: GSTM4

245. (No11)
   2.0276e-07 prot_O15217 [extracellular] + pmet_HMR_7083 [cytosol] -> 1-nitro-7-hydroxy-8-glutathionyl-7,8-dihydronaphthalene [cytosol]
   Genes: GSTA4

246. (No12)
   2.0276e-07 prot_Q16772 [extracellular] + pmet_HMR_7083 [cytosol] -> 1-nitro-7-hydroxy-8-glutathionyl-7,8-dihydronaphthalene [cytosol]
   Genes: GSTA3

247. (No13)
   2.0276e-07 prot_Q7RTV2 [extracellular] + pmet_HMR_7083 [cytosol] -> 1-nitro-7-hydroxy-8-glutathionyl-7,8-dihydronaphthalene [cytosol]
   Genes: GSTA5

248. (No14)
   2.0276e-07 prot_Q9Y2Q3 [extracellular] + pmet_HMR_7083 [cytosol] -> 1-nitro-7-hydroxy-8-glutathionyl-7,8-dihydronaphthalene [cytosol]
   Genes: GSTK1

249. (No15)
   2.0276e-07 prot_P28161 [extracellular] + pmet_HMR_7083 [cytosol] -> 1-nitro-7-hydroxy-8-glutathionyl-7,8-dihydronaphthalene [cytosol]
   Genes: GSTM2

250. (No16)
   2.0276e-07 prot_P08263 [extracellular] + pmet_HMR_7083 [cytosol] -> 1-nitro-7-hydroxy-8-glutathionyl-7,8-dihydronaphthalene [cytosol]
   Genes: GSTA1

251. (No17)
   2.0276e-07 prot_P09210 [extracellular] + pmet_HMR_7083 [cytosol] -> 1-nitro-7-hydroxy-8-glutathionyl-7,8-dihydronaphthalene [cytosol]
   Genes: GSTA2

252. (No18)
   2.0276e-07 prot_P30711 [extracellular] + pmet_HMR_7083 [cytosol] -> 1-nitro-7-hydroxy-8-glutathionyl-7,8-dihydronaphthalene [cytosol]
   Genes: GSTT1

253. (No19)
   2.0276e-07 prot_P0CG29 [extracellular] + pmet_HMR_7083 [cytosol] -> 1-nitro-7-hydroxy-8-glutathionyl-7,8-dihydronaphthalene [cytosol]
   Genes: ENSG00000277897

254. (arm)
   1-nitronaphthalene-7,8-oxide + GSH + H+ -> pmet_HMR_7084  (cytosol)
   Genes: MGST1 or GSTO2 or GSTP1 or MGST2 or GSTT2 or GSTM1 or GSTM5 or GSTM3 or MGST3 or GSTO1 or GSTM4 or GSTA4 or GSTA3 or GSTA5 or GSTK1 or GSTM2 or GSTA1 or GSTA2 or GSTT1 or ENSG00000277897

255. (No1)
   2.0276e-07 prot_P10620 [extracellular] + pmet_HMR_7084 [cytosol] -> 1-nitro-7-glutathionyl-8-hydroxy-7,8-dihydronaphthalene [cytosol]
   Genes: MGST1

256. (No2)
   2.0276e-07 prot_Q9H4Y5 [extracellular] + pmet_HMR_7084 [cytosol] -> 1-nitro-7-glutathionyl-8-hydroxy-7,8-dihydronaphthalene [cytosol]
   Genes: GSTO2

257. (No3)
   2.0276e-07 prot_P09211 [extracellular] + pmet_HMR_7084 [cytosol] -> 1-nitro-7-glutathionyl-8-hydroxy-7,8-dihydronaphthalene [cytosol]
   Genes: GSTP1

258. (No4)
   2.0276e-07 prot_Q99735 [extracellular] + pmet_HMR_7084 [cytosol] -> 1-nitro-7-glutathionyl-8-hydroxy-7,8-dihydronaphthalene [cytosol]
   Genes: MGST2

259. (No5)
   2.0276e-07 prot_P09488 [extracellular] + pmet_HMR_7084 [cytosol] -> 1-nitro-7-glutathionyl-8-hydroxy-7,8-dihydronaphthalene [cytosol]
   Genes: GSTM1

260. (No6)
   2.0276e-07 prot_P46439 [extracellular] + pmet_HMR_7084 [cytosol] -> 1-nitro-7-glutathionyl-8-hydroxy-7,8-dihydronaphthalene [cytosol]
   Genes: GSTM5

261. (No7)
   2.0276e-07 prot_P21266 [extracellular] + pmet_HMR_7084 [cytosol] -> 1-nitro-7-glutathionyl-8-hydroxy-7,8-dihydronaphthalene [cytosol]
   Genes: GSTM3

262. (No8)
   2.0276e-07 prot_O14880 [extracellular] + pmet_HMR_7084 [cytosol] -> 1-nitro-7-glutathionyl-8-hydroxy-7,8-dihydronaphthalene [cytosol]
   Genes: MGST3

263. (No9)
   2.0276e-07 prot_P78417 [extracellular] + pmet_HMR_7084 [cytosol] -> 1-nitro-7-glutathionyl-8-hydroxy-7,8-dihydronaphthalene [cytosol]
   Genes: GSTO1

264. (No10)
   2.0276e-07 prot_Q03013 [extracellular] + pmet_HMR_7084 [cytosol] -> 1-nitro-7-glutathionyl-8-hydroxy-7,8-dihydronaphthalene [cytosol]
   Genes: GSTM4

265. (No11)
   2.0276e-07 prot_O15217 [extracellular] + pmet_HMR_7084 [cytosol] -> 1-nitro-7-glutathionyl-8-hydroxy-7,8-dihydronaphthalene [cytosol]
   Genes: GSTA4

266. (No12)
   2.0276e-07 prot_Q16772 [extracellular] + pmet_HMR_7084 [cytosol] -> 1-nitro-7-glutathionyl-8-hydroxy-7,8-dihydronaphthalene [cytosol]
   Genes: GSTA3

267. (No13)
   2.0276e-07 prot_Q7RTV2 [extracellular] + pmet_HMR_7084 [cytosol] -> 1-nitro-7-glutathionyl-8-hydroxy-7,8-dihydronaphthalene [cytosol]
   Genes: GSTA5

268. (No14)
   2.0276e-07 prot_Q9Y2Q3 [extracellular] + pmet_HMR_7084 [cytosol] -> 1-nitro-7-glutathionyl-8-hydroxy-7,8-dihydronaphthalene [cytosol]
   Genes: GSTK1

269. (No15)
   2.0276e-07 prot_P28161 [extracellular] + pmet_HMR_7084 [cytosol] -> 1-nitro-7-glutathionyl-8-hydroxy-7,8-dihydronaphthalene [cytosol]
   Genes: GSTM2

270. (No16)
   2.0276e-07 prot_P08263 [extracellular] + pmet_HMR_7084 [cytosol] -> 1-nitro-7-glutathionyl-8-hydroxy-7,8-dihydronaphthalene [cytosol]
   Genes: GSTA1

271. (No17)
   2.0276e-07 prot_P09210 [extracellular] + pmet_HMR_7084 [cytosol] -> 1-nitro-7-glutathionyl-8-hydroxy-7,8-dihydronaphthalene [cytosol]
   Genes: GSTA2

272. (No18)
   2.0276e-07 prot_P30711 [extracellular] + pmet_HMR_7084 [cytosol] -> 1-nitro-7-glutathionyl-8-hydroxy-7,8-dihydronaphthalene [cytosol]
   Genes: GSTT1

273. (No19)
   2.0276e-07 prot_P0CG29 [extracellular] + pmet_HMR_7084 [cytosol] -> 1-nitro-7-glutathionyl-8-hydroxy-7,8-dihydronaphthalene [cytosol]
   Genes: ENSG00000277897

274. (arm)
   2,2-dichloroacetaldehyde + GSH + H+ -> pmet_HMR_7089  (cytosol)
   Genes: MGST1 or GSTO2 or GSTP1 or MGST2 or GSTT2 or GSTM1 or GSTM5 or GSTM3 or MGST3 or GSTO1 or GSTM4 or GSTA4 or GSTA3 or GSTA5 or GSTK1 or GSTM2 or GSTA1 or GSTA2 or GSTT1 or ENSG00000277897

275. (No1)
   2.0276e-07 prot_P10620 [extracellular] + pmet_HMR_7089 [cytosol] -> S-(2,2-dichloro-1-hydroxy)ethyl glutathione [cytosol]
   Genes: MGST1

276. (No2)
   2.0276e-07 prot_Q9H4Y5 [extracellular] + pmet_HMR_7089 [cytosol] -> S-(2,2-dichloro-1-hydroxy)ethyl glutathione [cytosol]
   Genes: GSTO2

277. (No3)
   2.0276e-07 prot_P09211 [extracellular] + pmet_HMR_7089 [cytosol] -> S-(2,2-dichloro-1-hydroxy)ethyl glutathione [cytosol]
   Genes: GSTP1

278. (No4)
   2.0276e-07 prot_Q99735 [extracellular] + pmet_HMR_7089 [cytosol] -> S-(2,2-dichloro-1-hydroxy)ethyl glutathione [cytosol]
   Genes: MGST2

279. (No5)
   2.0276e-07 prot_P09488 [extracellular] + pmet_HMR_7089 [cytosol] -> S-(2,2-dichloro-1-hydroxy)ethyl glutathione [cytosol]
   Genes: GSTM1

280. (No6)
   2.0276e-07 prot_P46439 [extracellular] + pmet_HMR_7089 [cytosol] -> S-(2,2-dichloro-1-hydroxy)ethyl glutathione [cytosol]
   Genes: GSTM5

281. (No7)
   2.0276e-07 prot_P21266 [extracellular] + pmet_HMR_7089 [cytosol] -> S-(2,2-dichloro-1-hydroxy)ethyl glutathione [cytosol]
   Genes: GSTM3

282. (No8)
   2.0276e-07 prot_O14880 [extracellular] + pmet_HMR_7089 [cytosol] -> S-(2,2-dichloro-1-hydroxy)ethyl glutathione [cytosol]
   Genes: MGST3

283. (No9)
   2.0276e-07 prot_P78417 [extracellular] + pmet_HMR_7089 [cytosol] -> S-(2,2-dichloro-1-hydroxy)ethyl glutathione [cytosol]
   Genes: GSTO1

284. (No10)
   2.0276e-07 prot_Q03013 [extracellular] + pmet_HMR_7089 [cytosol] -> S-(2,2-dichloro-1-hydroxy)ethyl glutathione [cytosol]
   Genes: GSTM4

285. (No11)
   2.0276e-07 prot_O15217 [extracellular] + pmet_HMR_7089 [cytosol] -> S-(2,2-dichloro-1-hydroxy)ethyl glutathione [cytosol]
   Genes: GSTA4

286. (No12)
   2.0276e-07 prot_Q16772 [extracellular] + pmet_HMR_7089 [cytosol] -> S-(2,2-dichloro-1-hydroxy)ethyl glutathione [cytosol]
   Genes: GSTA3

287. (No13)
   2.0276e-07 prot_Q7RTV2 [extracellular] + pmet_HMR_7089 [cytosol] -> S-(2,2-dichloro-1-hydroxy)ethyl glutathione [cytosol]
   Genes: GSTA5

288. (No14)
   2.0276e-07 prot_Q9Y2Q3 [extracellular] + pmet_HMR_7089 [cytosol] -> S-(2,2-dichloro-1-hydroxy)ethyl glutathione [cytosol]
   Genes: GSTK1

289. (No15)
   2.0276e-07 prot_P28161 [extracellular] + pmet_HMR_7089 [cytosol] -> S-(2,2-dichloro-1-hydroxy)ethyl glutathione [cytosol]
   Genes: GSTM2

290. (No16)
   2.0276e-07 prot_P08263 [extracellular] + pmet_HMR_7089 [cytosol] -> S-(2,2-dichloro-1-hydroxy)ethyl glutathione [cytosol]
   Genes: GSTA1

291. (No17)
   2.0276e-07 prot_P09210 [extracellular] + pmet_HMR_7089 [cytosol] -> S-(2,2-dichloro-1-hydroxy)ethyl glutathione [cytosol]
   Genes: GSTA2

292. (No18)
   2.0276e-07 prot_P30711 [extracellular] + pmet_HMR_7089 [cytosol] -> S-(2,2-dichloro-1-hydroxy)ethyl glutathione [cytosol]
   Genes: GSTT1

293. (No19)
   2.0276e-07 prot_P0CG29 [extracellular] + pmet_HMR_7089 [cytosol] -> S-(2,2-dichloro-1-hydroxy)ethyl glutathione [cytosol]
   Genes: ENSG00000277897

294. (arm)
   2-bromoacetaldehyde + GSH -> pmet_HMR_7100  (cytosol)
   Genes: MGST1 or GSTO2 or GSTP1 or MGST2 or GSTT2 or GSTM1 or GSTM5 or GSTM3 or MGST3 or GSTO1 or GSTM4 or GSTA4 or GSTA3 or GSTA5 or GSTK1 or GSTM2 or GSTA1 or GSTA2 or GSTT1 or ENSG00000277897

295. (No1)
   2.0276e-07 prot_P10620 [extracellular] + pmet_HMR_7100 [cytosol] -> 2 H+ [cytosol] + hydrobromic acid [cytosol] + S-(formylmethyl)glutathione [cytosol]
   Genes: MGST1

296. (No2)
   2.0276e-07 prot_Q9H4Y5 [extracellular] + pmet_HMR_7100 [cytosol] -> 2 H+ [cytosol] + hydrobromic acid [cytosol] + S-(formylmethyl)glutathione [cytosol]
   Genes: GSTO2

297. (No3)
   2.0276e-07 prot_P09211 [extracellular] + pmet_HMR_7100 [cytosol] -> 2 H+ [cytosol] + hydrobromic acid [cytosol] + S-(formylmethyl)glutathione [cytosol]
   Genes: GSTP1

298. (No4)
   2.0276e-07 prot_Q99735 [extracellular] + pmet_HMR_7100 [cytosol] -> 2 H+ [cytosol] + hydrobromic acid [cytosol] + S-(formylmethyl)glutathione [cytosol]
   Genes: MGST2

299. (No5)
   2.0276e-07 prot_P09488 [extracellular] + pmet_HMR_7100 [cytosol] -> 2 H+ [cytosol] + hydrobromic acid [cytosol] + S-(formylmethyl)glutathione [cytosol]
   Genes: GSTM1

300. (No6)
   2.0276e-07 prot_P46439 [extracellular] + pmet_HMR_7100 [cytosol] -> 2 H+ [cytosol] + hydrobromic acid [cytosol] + S-(formylmethyl)glutathione [cytosol]
   Genes: GSTM5

301. (No7)
   2.0276e-07 prot_P21266 [extracellular] + pmet_HMR_7100 [cytosol] -> 2 H+ [cytosol] + hydrobromic acid [cytosol] + S-(formylmethyl)glutathione [cytosol]
   Genes: GSTM3

302. (No8)
   2.0276e-07 prot_O14880 [extracellular] + pmet_HMR_7100 [cytosol] -> 2 H+ [cytosol] + hydrobromic acid [cytosol] + S-(formylmethyl)glutathione [cytosol]
   Genes: MGST3

303. (No9)
   2.0276e-07 prot_P78417 [extracellular] + pmet_HMR_7100 [cytosol] -> 2 H+ [cytosol] + hydrobromic acid [cytosol] + S-(formylmethyl)glutathione [cytosol]
   Genes: GSTO1

304. (No10)
   2.0276e-07 prot_Q03013 [extracellular] + pmet_HMR_7100 [cytosol] -> 2 H+ [cytosol] + hydrobromic acid [cytosol] + S-(formylmethyl)glutathione [cytosol]
   Genes: GSTM4

305. (No11)
   2.0276e-07 prot_O15217 [extracellular] + pmet_HMR_7100 [cytosol] -> 2 H+ [cytosol] + hydrobromic acid [cytosol] + S-(formylmethyl)glutathione [cytosol]
   Genes: GSTA4

306. (No12)
   2.0276e-07 prot_Q16772 [extracellular] + pmet_HMR_7100 [cytosol] -> 2 H+ [cytosol] + hydrobromic acid [cytosol] + S-(formylmethyl)glutathione [cytosol]
   Genes: GSTA3

307. (No13)
   2.0276e-07 prot_Q7RTV2 [extracellular] + pmet_HMR_7100 [cytosol] -> 2 H+ [cytosol] + hydrobromic acid [cytosol] + S-(formylmethyl)glutathione [cytosol]
   Genes: GSTA5

308. (No14)
   2.0276e-07 prot_Q9Y2Q3 [extracellular] + pmet_HMR_7100 [cytosol] -> 2 H+ [cytosol] + hydrobromic acid [cytosol] + S-(formylmethyl)glutathione [cytosol]
   Genes: GSTK1

309. (No15)
   2.0276e-07 prot_P28161 [extracellular] + pmet_HMR_7100 [cytosol] -> 2 H+ [cytosol] + hydrobromic acid [cytosol] + S-(formylmethyl)glutathione [cytosol]
   Genes: GSTM2

310. (No16)
   2.0276e-07 prot_P08263 [extracellular] + pmet_HMR_7100 [cytosol] -> 2 H+ [cytosol] + hydrobromic acid [cytosol] + S-(formylmethyl)glutathione [cytosol]
   Genes: GSTA1

311. (No17)
   2.0276e-07 prot_P09210 [extracellular] + pmet_HMR_7100 [cytosol] -> 2 H+ [cytosol] + hydrobromic acid [cytosol] + S-(formylmethyl)glutathione [cytosol]
   Genes: GSTA2

312. (No18)
   2.0276e-07 prot_P30711 [extracellular] + pmet_HMR_7100 [cytosol] -> 2 H+ [cytosol] + hydrobromic acid [cytosol] + S-(formylmethyl)glutathione [cytosol]
   Genes: GSTT1

313. (No19)
   2.0276e-07 prot_P0CG29 [extracellular] + pmet_HMR_7100 [cytosol] -> 2 H+ [cytosol] + hydrobromic acid [cytosol] + S-(formylmethyl)glutathione [cytosol]
   Genes: ENSG00000277897

314. (arm)
   1,2-dibromoethane + GSH + H+ -> pmet_HMR_7103  (cytosol)
   Genes: MGST1 or GSTO2 or GSTP1 or MGST2 or GSTT2 or GSTT2B or GSTM1 or GSTM5 or GSTM3 or MGST3 or GSTO1 or GSTM4 or GSTA4 or GSTA3 or GSTA5 or GSTK1 or GSTM2 or GSTA1 or GSTA2 or GSTT1 or ENSG00000277897 or ENSG00000278695

315. (No1)
   2.0276e-07 prot_P10620 [extracellular] + pmet_HMR_7103 [cytosol] -> glutathione episulfonium ion [cytosol] + 2 hydrobromic acid [cytosol]
   Genes: MGST1

316. (No2)
   2.0276e-07 prot_Q9H4Y5 [extracellular] + pmet_HMR_7103 [cytosol] -> glutathione episulfonium ion [cytosol] + 2 hydrobromic acid [cytosol]
   Genes: GSTO2

317. (No3)
   2.0276e-07 prot_P09211 [extracellular] + pmet_HMR_7103 [cytosol] -> glutathione episulfonium ion [cytosol] + 2 hydrobromic acid [cytosol]
   Genes: GSTP1

318. (No4)
   2.0276e-07 prot_Q99735 [extracellular] + pmet_HMR_7103 [cytosol] -> glutathione episulfonium ion [cytosol] + 2 hydrobromic acid [cytosol]
   Genes: MGST2

319. (No5)
   2.0276e-07 prot_P0CG30 [extracellular] + pmet_HMR_7103 [cytosol] -> glutathione episulfonium ion [cytosol] + 2 hydrobromic acid [cytosol]
   Genes: GSTT2B

320. (No6)
   2.0276e-07 prot_P09488 [extracellular] + pmet_HMR_7103 [cytosol] -> glutathione episulfonium ion [cytosol] + 2 hydrobromic acid [cytosol]
   Genes: GSTM1

321. (No7)
   2.0276e-07 prot_P46439 [extracellular] + pmet_HMR_7103 [cytosol] -> glutathione episulfonium ion [cytosol] + 2 hydrobromic acid [cytosol]
   Genes: GSTM5

322. (No8)
   2.0276e-07 prot_P21266 [extracellular] + pmet_HMR_7103 [cytosol] -> glutathione episulfonium ion [cytosol] + 2 hydrobromic acid [cytosol]
   Genes: GSTM3

323. (No9)
   2.0276e-07 prot_O14880 [extracellular] + pmet_HMR_7103 [cytosol] -> glutathione episulfonium ion [cytosol] + 2 hydrobromic acid [cytosol]
   Genes: MGST3

324. (No10)
   2.0276e-07 prot_P78417 [extracellular] + pmet_HMR_7103 [cytosol] -> glutathione episulfonium ion [cytosol] + 2 hydrobromic acid [cytosol]
   Genes: GSTO1

325. (No11)
   2.0276e-07 prot_Q03013 [extracellular] + pmet_HMR_7103 [cytosol] -> glutathione episulfonium ion [cytosol] + 2 hydrobromic acid [cytosol]
   Genes: GSTM4

326. (No12)
   2.0276e-07 prot_O15217 [extracellular] + pmet_HMR_7103 [cytosol] -> glutathione episulfonium ion [cytosol] + 2 hydrobromic acid [cytosol]
   Genes: GSTA4

327. (No13)
   2.0276e-07 prot_Q16772 [extracellular] + pmet_HMR_7103 [cytosol] -> glutathione episulfonium ion [cytosol] + 2 hydrobromic acid [cytosol]
   Genes: GSTA3

328. (No14)
   2.0276e-07 prot_Q7RTV2 [extracellular] + pmet_HMR_7103 [cytosol] -> glutathione episulfonium ion [cytosol] + 2 hydrobromic acid [cytosol]
   Genes: GSTA5

329. (No15)
   2.0276e-07 prot_Q9Y2Q3 [extracellular] + pmet_HMR_7103 [cytosol] -> glutathione episulfonium ion [cytosol] + 2 hydrobromic acid [cytosol]
   Genes: GSTK1

330. (No16)
   2.0276e-07 prot_P28161 [extracellular] + pmet_HMR_7103 [cytosol] -> glutathione episulfonium ion [cytosol] + 2 hydrobromic acid [cytosol]
   Genes: GSTM2

331. (No17)
   2.0276e-07 prot_P08263 [extracellular] + pmet_HMR_7103 [cytosol] -> glutathione episulfonium ion [cytosol] + 2 hydrobromic acid [cytosol]
   Genes: GSTA1

332. (No18)
   2.0276e-07 prot_P09210 [extracellular] + pmet_HMR_7103 [cytosol] -> glutathione episulfonium ion [cytosol] + 2 hydrobromic acid [cytosol]
   Genes: GSTA2

333. (No19)
   2.0276e-07 prot_P30711 [extracellular] + pmet_HMR_7103 [cytosol] -> glutathione episulfonium ion [cytosol] + 2 hydrobromic acid [cytosol]
   Genes: GSTT1

334. (No20)
   2.0276e-07 prot_P0CG29 [extracellular] + pmet_HMR_7103 [cytosol] -> glutathione episulfonium ion [cytosol] + 2 hydrobromic acid [cytosol]
   Genes: ENSG00000277897

335. (No2)
   2.8935e-08 prot_Q9H4Y5 [extracellular] + pmet_HMR_6995 [cytosol] -> benzo[a]pyrene-4,5-oxide [cytosol] + GSH [cytosol] + H+ [cytosol]
   Genes: GSTO2

336. (No3)
   2.8935e-08 prot_P09211 [extracellular] + pmet_HMR_6995 [cytosol] -> benzo[a]pyrene-4,5-oxide [cytosol] + GSH [cytosol] + H+ [cytosol]
   Genes: GSTP1

337. (No4)
   2.8935e-08 prot_Q99735 [extracellular] + pmet_HMR_6995 [cytosol] -> benzo[a]pyrene-4,5-oxide [cytosol] + GSH [cytosol] + H+ [cytosol]
   Genes: MGST2

338. (No5)
   2.8935e-08 prot_P09488 [extracellular] + pmet_HMR_6995 [cytosol] -> benzo[a]pyrene-4,5-oxide [cytosol] + GSH [cytosol] + H+ [cytosol]
   Genes: GSTM1

339. (No6)
   2.8935e-08 prot_P46439 [extracellular] + pmet_HMR_6995 [cytosol] -> benzo[a]pyrene-4,5-oxide [cytosol] + GSH [cytosol] + H+ [cytosol]
   Genes: GSTM5

340. (No7)
   2.8935e-08 prot_P21266 [extracellular] + pmet_HMR_6995 [cytosol] -> benzo[a]pyrene-4,5-oxide [cytosol] + GSH [cytosol] + H+ [cytosol]
   Genes: GSTM3

341. (No8)
   2.8935e-08 prot_O14880 [extracellular] + pmet_HMR_6995 [cytosol] -> benzo[a]pyrene-4,5-oxide [cytosol] + GSH [cytosol] + H+ [cytosol]
   Genes: MGST3

342. (No9)
   2.8935e-08 prot_P78417 [extracellular] + pmet_HMR_6995 [cytosol] -> benzo[a]pyrene-4,5-oxide [cytosol] + GSH [cytosol] + H+ [cytosol]
   Genes: GSTO1

343. (No10)
   2.8935e-08 prot_Q03013 [extracellular] + pmet_HMR_6995 [cytosol] -> benzo[a]pyrene-4,5-oxide [cytosol] + GSH [cytosol] + H+ [cytosol]
   Genes: GSTM4

344. (No11)
   2.8935e-08 prot_O15217 [extracellular] + pmet_HMR_6995 [cytosol] -> benzo[a]pyrene-4,5-oxide [cytosol] + GSH [cytosol] + H+ [cytosol]
   Genes: GSTA4

345. (No12)
   2.8935e-08 prot_Q16772 [extracellular] + pmet_HMR_6995 [cytosol] -> benzo[a]pyrene-4,5-oxide [cytosol] + GSH [cytosol] + H+ [cytosol]
   Genes: GSTA3

346. (No13)
   2.8935e-08 prot_Q7RTV2 [extracellular] + pmet_HMR_6995 [cytosol] -> benzo[a]pyrene-4,5-oxide [cytosol] + GSH [cytosol] + H+ [cytosol]
   Genes: GSTA5

347. (No14)
   2.8935e-08 prot_Q9Y2Q3 [extracellular] + pmet_HMR_6995 [cytosol] -> benzo[a]pyrene-4,5-oxide [cytosol] + GSH [cytosol] + H+ [cytosol]
   Genes: GSTK1

348. (No15)
   2.8935e-08 prot_P28161 [extracellular] + pmet_HMR_6995 [cytosol] -> benzo[a]pyrene-4,5-oxide [cytosol] + GSH [cytosol] + H+ [cytosol]
   Genes: GSTM2

349. (No16)
   2.8935e-08 prot_P08263 [extracellular] + pmet_HMR_6995 [cytosol] -> benzo[a]pyrene-4,5-oxide [cytosol] + GSH [cytosol] + H+ [cytosol]
   Genes: GSTA1

350. (No17)
   2.8935e-08 prot_P09210 [extracellular] + pmet_HMR_6995 [cytosol] -> benzo[a]pyrene-4,5-oxide [cytosol] + GSH [cytosol] + H+ [cytosol]
   Genes: GSTA2

351. (No18)
   2.8935e-08 prot_P30711 [extracellular] + pmet_HMR_6995 [cytosol] -> benzo[a]pyrene-4,5-oxide [cytosol] + GSH [cytosol] + H+ [cytosol]
   Genes: GSTT1

352. (No19)
   pmet_HMR_6995 [cytosol] + 2.8935e-08 prot_P0CG29 [extracellular] -> benzo[a]pyrene-4,5-oxide [cytosol] + GSH [cytosol] + H+ [cytosol]
   Genes: ENSG00000277897

353. (reversible) (No2)
   2.0276e-07 prot_Q9H4Y5 [extracellular] + pmet_HMR_6995_REV [cytosol] -> 4,5-dihydro-4-hydroxy-5-S-glutathionyl-benzo[a]pyrene [cytosol]
   Genes: GSTO2

354. (reversible) (No3)
   2.0276e-07 prot_P09211 [extracellular] + pmet_HMR_6995_REV [cytosol] -> 4,5-dihydro-4-hydroxy-5-S-glutathionyl-benzo[a]pyrene [cytosol]
   Genes: GSTP1

355. (reversible) (No4)
   2.0276e-07 prot_Q99735 [extracellular] + pmet_HMR_6995_REV [cytosol] -> 4,5-dihydro-4-hydroxy-5-S-glutathionyl-benzo[a]pyrene [cytosol]
   Genes: MGST2

356. (reversible) (No5)
   2.0276e-07 prot_P09488 [extracellular] + pmet_HMR_6995_REV [cytosol] -> 4,5-dihydro-4-hydroxy-5-S-glutathionyl-benzo[a]pyrene [cytosol]
   Genes: GSTM1

357. (reversible) (No6)
   2.0276e-07 prot_P46439 [extracellular] + pmet_HMR_6995_REV [cytosol] -> 4,5-dihydro-4-hydroxy-5-S-glutathionyl-benzo[a]pyrene [cytosol]
   Genes: GSTM5

358. (reversible) (No7)
   2.0276e-07 prot_P21266 [extracellular] + pmet_HMR_6995_REV [cytosol] -> 4,5-dihydro-4-hydroxy-5-S-glutathionyl-benzo[a]pyrene [cytosol]
   Genes: GSTM3

359. (reversible) (No8)
   2.0276e-07 prot_O14880 [extracellular] + pmet_HMR_6995_REV [cytosol] -> 4,5-dihydro-4-hydroxy-5-S-glutathionyl-benzo[a]pyrene [cytosol]
   Genes: MGST3

360. (reversible) (No9)
   2.0276e-07 prot_P78417 [extracellular] + pmet_HMR_6995_REV [cytosol] -> 4,5-dihydro-4-hydroxy-5-S-glutathionyl-benzo[a]pyrene [cytosol]
   Genes: GSTO1

361. (reversible) (No10)
   2.0276e-07 prot_Q03013 [extracellular] + pmet_HMR_6995_REV [cytosol] -> 4,5-dihydro-4-hydroxy-5-S-glutathionyl-benzo[a]pyrene [cytosol]
   Genes: GSTM4

362. (reversible) (No11)
   2.0276e-07 prot_O15217 [extracellular] + pmet_HMR_6995_REV [cytosol] -> 4,5-dihydro-4-hydroxy-5-S-glutathionyl-benzo[a]pyrene [cytosol]
   Genes: GSTA4

363. (reversible) (No12)
   2.0276e-07 prot_Q16772 [extracellular] + pmet_HMR_6995_REV [cytosol] -> 4,5-dihydro-4-hydroxy-5-S-glutathionyl-benzo[a]pyrene [cytosol]
   Genes: GSTA3

364. (reversible) (No13)
   2.0276e-07 prot_Q7RTV2 [extracellular] + pmet_HMR_6995_REV [cytosol] -> 4,5-dihydro-4-hydroxy-5-S-glutathionyl-benzo[a]pyrene [cytosol]
   Genes: GSTA5

365. (reversible) (No14)
   2.0276e-07 prot_Q9Y2Q3 [extracellular] + pmet_HMR_6995_REV [cytosol] -> 4,5-dihydro-4-hydroxy-5-S-glutathionyl-benzo[a]pyrene [cytosol]
   Genes: GSTK1

366. (reversible) (No15)
   2.0276e-07 prot_P28161 [extracellular] + pmet_HMR_6995_REV [cytosol] -> 4,5-dihydro-4-hydroxy-5-S-glutathionyl-benzo[a]pyrene [cytosol]
   Genes: GSTM2

367. (reversible) (No16)
   2.0276e-07 prot_P08263 [extracellular] + pmet_HMR_6995_REV [cytosol] -> 4,5-dihydro-4-hydroxy-5-S-glutathionyl-benzo[a]pyrene [cytosol]
   Genes: GSTA1

368. (reversible) (No17)
   2.0276e-07 prot_P09210 [extracellular] + pmet_HMR_6995_REV [cytosol] -> 4,5-dihydro-4-hydroxy-5-S-glutathionyl-benzo[a]pyrene [cytosol]
   Genes: GSTA2

369. (reversible) (No18)
   2.0276e-07 prot_P30711 [extracellular] + pmet_HMR_6995_REV [cytosol] -> 4,5-dihydro-4-hydroxy-5-S-glutathionyl-benzo[a]pyrene [cytosol]
   Genes: GSTT1

370. (reversible) (No19)
   2.0276e-07 prot_P0CG29 [extracellular] + pmet_HMR_6995_REV [cytosol] -> 4,5-dihydro-4-hydroxy-5-S-glutathionyl-benzo[a]pyrene [cytosol]
   Genes: ENSG00000277897

371. (No2)
   2.1786e-05 prot_P20815 [extracellular] + pmet_HMR_6994 [cytosol] -> benzo[a]pyrene-4,5-oxide [cytosol] + H2O [cytosol] + NADP+ [cytosol]
   Genes: CYP3A5

372. (No3)
   2.1786e-05 prot_P33260 [extracellular] + pmet_HMR_6994 [cytosol] -> benzo[a]pyrene-4,5-oxide [cytosol] + H2O [cytosol] + NADP+ [cytosol]
   Genes: CYP2C18

373. (No4)
   2.1786e-05 prot_Q16678 [extracellular] + pmet_HMR_6994 [cytosol] -> benzo[a]pyrene-4,5-oxide [cytosol] + H2O [cytosol] + NADP+ [cytosol]
   Genes: CYP1B1

374. (No5)
   1.177e-05 prot_P11712 [extracellular] + pmet_HMR_6994 [cytosol] -> benzo[a]pyrene-4,5-oxide [cytosol] + H2O [cytosol] + NADP+ [cytosol]
   Genes: CYP2C9

375. (No6)
   2.1786e-05 prot_P10632 [extracellular] + pmet_HMR_6994 [cytosol] -> benzo[a]pyrene-4,5-oxide [cytosol] + H2O [cytosol] + NADP+ [cytosol]
   Genes: CYP2C8

376. (No7)
   2.1786e-05 prot_P04798 [extracellular] + pmet_HMR_6994 [cytosol] -> benzo[a]pyrene-4,5-oxide [cytosol] + H2O [cytosol] + NADP+ [cytosol]
   Genes: CYP1A1

377. (No8)
   2.1786e-05 prot_P08684 [extracellular] + pmet_HMR_6994 [cytosol] -> benzo[a]pyrene-4,5-oxide [cytosol] + H2O [cytosol] + NADP+ [cytosol]
   Genes: CYP3A4

378. (No9)
   2.1786e-05 prot_P24462 [extracellular] + pmet_HMR_6994 [cytosol] -> benzo[a]pyrene-4,5-oxide [cytosol] + H2O [cytosol] + NADP+ [cytosol]
   Genes: CYP3A7

379. (No10)
   1.177e-05 prot_P33261 [extracellular] + pmet_HMR_6994 [cytosol] -> benzo[a]pyrene-4,5-oxide [cytosol] + H2O [cytosol] + NADP+ [cytosol]
   Genes: CYP2C19

380. (arm)
   H+ + NADPH + naphthalene + O2 -> pmet_HMR_7001  (cytosol)
   Genes: CYP3A43 or CYP3A5 or CYP2C18 or CYP1B1 or CYP2C9 or CYP2C8 or CYP1A1 or CYP3A4 or CYP3A7 or CYP2C19 or CYP3A7-CYP3A51P

381. (No1)
   2.1786e-05 prot_Q9HB55 [extracellular] + pmet_HMR_7001 [cytosol] -> (1R,2S)-naphthalene 1,2-oxide [cytosol] + H2O [cytosol] + NADP+ [cytosol]
   Genes: CYP3A43

382. (No1)
   (1R,2S)-naphthalene 1,2-oxide [cytosol] + H2O [cytosol] + 0.00020745 prot_P07099 [extracellular] -> 1,2-dihydronaphthalene-1,2-diol [cytosol]
   Genes: EPHX1

383. (arm)
   1,2-dihydronaphthalene-1,2-diol + NADP+ -> pmet_HMR_7005  (cytosol)
   Genes: DHDH or AKR1C2 or AKR1C1 or AKR1C3 or AKR1C4

384. (No1)
   pmet_HMR_7005 [cytosol] + 2.6455e-05 prot_Q9UQ10 [extracellular] -> H+ [cytosol] + NADPH [cytosol] + naphthalene-1,2-diol [cytosol]
   Genes: DHDH

385. (No2)
   1.1067e-06 prot_P52895 [extracellular] + pmet_HMR_7005 [cytosol] -> H+ [cytosol] + NADPH [cytosol] + naphthalene-1,2-diol [cytosol]
   Genes: AKR1C2

386. (No3)
   0.00018275 prot_Q04828 [extracellular] + pmet_HMR_7005 [cytosol] -> H+ [cytosol] + NADPH [cytosol] + naphthalene-1,2-diol [cytosol]
   Genes: AKR1C1

387. (No4)
   1.1067e-06 prot_P42330 [extracellular] + pmet_HMR_7005 [cytosol] -> H+ [cytosol] + NADPH [cytosol] + naphthalene-1,2-diol [cytosol]
   Genes: AKR1C3

388. (No5)
   1.1067e-06 prot_P17516 [extracellular] + pmet_HMR_7005 [cytosol] -> H+ [cytosol] + NADPH [cytosol] + naphthalene-1,2-diol [cytosol]
   Genes: AKR1C4

389. (No2)
   2.1786e-05 prot_P20815 [extracellular] + pmet_HMR_7001 [cytosol] -> (1R,2S)-naphthalene 1,2-oxide [cytosol] + H2O [cytosol] + NADP+ [cytosol]
   Genes: CYP3A5

390. (No3)
   2.1786e-05 prot_P33260 [extracellular] + pmet_HMR_7001 [cytosol] -> (1R,2S)-naphthalene 1,2-oxide [cytosol] + H2O [cytosol] + NADP+ [cytosol]
   Genes: CYP2C18

391. (No4)
   2.1786e-05 prot_Q16678 [extracellular] + pmet_HMR_7001 [cytosol] -> (1R,2S)-naphthalene 1,2-oxide [cytosol] + H2O [cytosol] + NADP+ [cytosol]
   Genes: CYP1B1

392. (No5)
   1.177e-05 prot_P11712 [extracellular] + pmet_HMR_7001 [cytosol] -> (1R,2S)-naphthalene 1,2-oxide [cytosol] + H2O [cytosol] + NADP+ [cytosol]
   Genes: CYP2C9

393. (No6)
   2.1786e-05 prot_P10632 [extracellular] + pmet_HMR_7001 [cytosol] -> (1R,2S)-naphthalene 1,2-oxide [cytosol] + H2O [cytosol] + NADP+ [cytosol]
   Genes: CYP2C8

394. (No7)
   2.1786e-05 prot_P04798 [extracellular] + pmet_HMR_7001 [cytosol] -> (1R,2S)-naphthalene 1,2-oxide [cytosol] + H2O [cytosol] + NADP+ [cytosol]
   Genes: CYP1A1

395. (No8)
   2.1786e-05 prot_P08684 [extracellular] + pmet_HMR_7001 [cytosol] -> (1R,2S)-naphthalene 1,2-oxide [cytosol] + H2O [cytosol] + NADP+ [cytosol]
   Genes: CYP3A4